One subsystem of filtered-Reactions.tbl (DriesClose/Validation-PaRMMoSaHN), a genome-scale metabolic model of an organism or community that the file does not name: 12 reactions and 6 genes.

reaction | equation | compartment | EC | gene rule | PMID
D-Fructose-1,6-bisphosphate 1-phosphohydrolase | H2O + D-fructose-1,6-bisphosphate → Phosphate + D-fructose-6-phosphate | cytosol | 3.1.3.11 | OCPOBL_10690 | -
D-fructose-1,6-bisphosphate D-glyceraldehyde-3-phosphate-lyase (glycerone-phosphate-forming) | D-fructose-1,6-bisphosphate ⇌ Glycerone-phosphate + Glyceraldehyde3-phosphate | cytosol | 4.1.2.13, 4.1.2.7 | OCPOBL_11125 | -
D-glyceraldehyde-3-phosphate aldose-ketose-isomerase | Glyceraldehyde3-phosphate ⇌ Glycerone-phosphate | cytosol | 5.3.1.1 | OCPOBL_03765 | -
Sedoheptulose 1,7-bisphosphate D-glyceraldehyde-3-phosphate-lyase | Sedoheptulose 1,7-bisphosphate ⇌ Glycerone-phosphate + D-Erythrose4-phosphate | cytosol | 4.1.2.13, 4.1.2.7 | OCPOBL_11125 | -
D-Fructose 1-phosphate D-glyceraldehyde-3-phosphate-lyase | D-fructose-1-phosphate ⇌ Glycerone-phosphate + D-Glyceraldehyde | cytosol | 4.1.2.13, 4.1.2.7 | OCPOBL_11125 | -
beta-D-fructose-1,6-bisphosphate D-glyceraldehyde-3-phosphate-lyase (glycerone-phosphate-forming) | 1,6-di-O-phosphonato-beta-D-fructofuranose ⇌ Glycerone-phosphate + Glyceraldehyde3-phosphate | cytosol | 4.1.2.13, 4.1.2.7 | OCPOBL_11125 | -
ATP:3-phospho-D-glycerate 1-phosphotransferase | ATP + 3-Phosphoglycerate ⇌ ADP + 1,3-Bisphospho-D-glycerate | cytosol | 2.7.2.3 | OCPOBL_03760 | -
D-Glyceraldehyde-3-phosphate:NADP+ oxidoreductase(phosphorylating) | H+ + NADPH + 1,3-Bisphospho-D-glycerate → Phosphate + NADP + Glyceraldehyde3-phosphate | cytosol | 1.2.1.13 | OCPOBL_03755 | -
D-Ribulose-5-phosphate 3-epimerase | D-Ribulose5-phosphate ⇌ D-Xylulose5-phosphate | cytosol | 5.1.3.1 | OCPOBL_02120 | -
beta-D-Fructose 1,6-bisphosphate 1-phosphohydrolase | H2O + 1,6-di-O-phosphonato-beta-D-fructofuranose → Phosphate + 6-O-phosphonato-beta-D-fructofuranose | cytosol | 3.1.3.11 | OCPOBL_10690 | -
Fructose-bisphosphatase | H2O + 1,6-di-O-phosphonato-beta-D-fructofuranose → Phosphate + D-fructose-6-phosphate | cytosol | 3.1.3.11 | OCPOBL_10690 | -
Ribulose Phosphate 3 Epimerase | L-ribulose-5-phosphate ⇌ L-Xylulose 5-phosphate | cytosol | 5.1.3.1 | OCPOBL_02120 | -

Subsystem: Calvin-Benson-Bassham cycle